Pathway: Nucleotide metabolism - Pseudodesulfovibrio mercurii
KEGG pathway ddn01232
Organism: Pseudodesulfovibrio mercurii (Prokaryotes > Bacteria > Thermodesulfobacteriota > Pseudodesulfovibrio)
The steps and any description are KEGG's general ones. This genome's genes are matched to them by orthology.
Only part of this genome's gene assignments is listed here.
Class: Pathway map

## Guanine ribonucleotide biosynthesis, IMP => GDP,GTP (module M00050, complete in this genome)
Step 1: IMP => Xanthosine 5'-phosphate. IMP + NAD+ + H2O <=> Xanthosine 5'-phosphate + NADH + H+ (R01130, EC 1.1.1.205). Catalysed by IMP dehydrogenase: DND132_3315.
Step 2: Xanthosine 5'-phosphate => GMP. ATP + Xanthosine 5'-phosphate + Ammonia <=> AMP + Diphosphate + GMP (R01230, EC 6.3.5.2). Catalysed by GMP synthase (glutamine-hydrolysing): DND132_2611, DND132_3316. Alternatively: ATP + Xanthosine 5'-phosphate + L-Glutamine + H2O <=> AMP + Diphosphate + GMP + L-Glutamate (R01231, EC 6.3.5.2). Catalysed by GMP synthase (glutamine-hydrolysing): DND132_2611, DND132_3316.
Step 3: GMP <=> GDP. ATP + GMP <=> ADP + GDP (R00332, EC 2.7.4.8). Catalysed by guanylate kinase: DND132_3351.
Step 4: GDP <=> GTP. ATP + GDP <=> ADP + GTP (R00330, EC 2.7.4.6). Catalysed by nucleoside-diphosphate kinase: DND132_0503.

## Pyrimidine ribonucleotide biosynthesis, UMP => UDP/UTP,CDP/CTP (module M00052, complete in this genome)
Step 1: UMP <=> UDP. ATP + UMP <=> ADP + UDP (R00158, EC 2.7.4.22). Catalysed by uridylate kinase: DND132_0010.
Step 2: UDP <=> UTP. ATP + UDP <=> ADP + UTP (R00156, EC 2.7.4.6). Catalysed by nucleoside-diphosphate kinase: DND132_0503.
Step 3: UTP => CTP. ATP + UTP + Ammonia <=> ADP + Orthophosphate + CTP (R00571, EC 6.3.4.2). Catalysed by CTP synthase: DND132_0547. Alternatively: ATP + UTP + L-Glutamine + H2O <=> ADP + Orthophosphate + CTP + L-Glutamate (R00573, EC 6.3.4.2). Catalysed by CTP synthase: DND132_0547.
Step 4: CTP <=> CDP. ATP + CDP <=> ADP + CTP (R00570, EC 2.7.4.6). Catalysed by nucleoside-diphosphate kinase: DND132_0503.

## Adenine ribonucleotide biosynthesis, IMP => ADP,ATP (module M00049, complete in this genome)
Step 1: IMP => N6-(1,2-Dicarboxyethyl)-AMP. GTP + IMP + L-Aspartate <=> GDP + Orthophosphate + N6-(1,2-Dicarboxyethyl)-AMP (R01135, EC 6.3.4.4). Catalysed by adenylosuccinate synthase: DND132_1071.
Step 2: N6-(1,2-Dicarboxyethyl)-AMP => AMP. N6-(1,2-Dicarboxyethyl)-AMP <=> Fumarate + AMP (R01083, EC 4.3.2.2). Catalysed by adenylosuccinate lyase: DND132_2983.
Step 3: AMP <=> ADP. ATP + AMP <=> 2 ADP (R00127, EC 2.7.4.3). Catalysed by adenylate kinase: DND132_0478.
Step 4: ADP <=> ATP. ATP + NDP <=> ADP + Nucleoside triphosphate (R00331, EC 2.7.4.6). Catalysed by nucleoside-diphosphate kinase: DND132_0503.

## Deoxyribonucleotide biosynthesis, ADP/GDP/CDP/UDP => dATP/dGTP/dCTP/dUTP (module M00053, partly present)
Step 1: ADP => dADP. dADP + Thioredoxin disulfide + H2O <=> Thioredoxin + ADP (R02017, EC 1.17.4.1). Catalysed by ribonucleoside-diphosphate reductase alpha chain: DND132_2615.
Step 2: dADP <=> dATP. ATP + dADP <=> ADP + dATP (R01137, EC 2.7.4.6). Catalysed by nucleoside-diphosphate kinase: DND132_0503.
Step 3: New starting compound: GDP => dGDP. dGDP + Thioredoxin disulfide + H2O <=> GDP + Thioredoxin (R02019, EC 1.17.4.1). Catalysed by ribonucleoside-diphosphate reductase alpha chain: DND132_2615.
Step 4: dGDP <=> dGTP. ATP + dGDP <=> ADP + dGTP (R01857, EC 2.7.4.6). Catalysed by nucleoside-diphosphate kinase: DND132_0503.
Step 5: New starting compound: CDP => dCDP. dCDP + Thioredoxin disulfide + H2O <=> Thioredoxin + CDP (R02024, EC 1.17.4.1). Catalysed by ribonucleoside-diphosphate reductase alpha chain: DND132_2615.
Step 6: dCDP <=> dCTP. ATP + dCDP <=> ADP + dCTP (R02326, EC 2.7.4.6). Catalysed by nucleoside-diphosphate kinase: DND132_0503.
Step 7: New starting compound: UDP <=> dUDP. dUDP + Thioredoxin disulfide + H2O <=> Thioredoxin + UDP (R02018, EC 1.17.4.1). Catalysed by ribonucleoside-diphosphate reductase alpha chain: DND132_2615.
Step 8: dUDP <=> dUTP. ATP + dUDP <=> ADP + dUTP (R02331, EC 2.7.4.6). Catalysed by nucleoside-diphosphate kinase: DND132_0503.

## Pyrimidine deoxyribonucleotide biosynthesis, UDP => dTTP (module M00938, partly present)
Step 1: UDP <=> dUDP. Reaction R02018 (DND132_2615), as in step 7 of module M00053.
Step 2: dUDP <=> dUTP. Reaction R02331 (DND132_0503), as in step 8 of module M00053.
Step 3: dUTP => dUMP. dUTP + H2O <=> dUMP + Diphosphate (R02100, EC 3.6.1.23). Catalysed by dUTP diphosphatase: DND132_0491.
Step 4: dUMP => dTMP. 5,10-Methylenetetrahydrofolate + dUMP + NADPH + H+ <=> Tetrahydrofolate + dTMP + NADP+ (R06613, EC 2.1.1.148). Catalysed by thymidylate synthase (FAD): DND132_3470.
Step 5: dTMP => dTDP. ATP + dTMP <=> ADP + dTDP (R02094, EC 2.7.4.9). Catalysed by dTMP kinase: DND132_0348.
Step 6: dTDP <=> dTTP. ATP + dTDP <=> ADP + dTTP (R02093, EC 2.7.4.6). Catalysed by nucleoside-diphosphate kinase: DND132_0503.

## Adenine ribonucleotide degradation, AMP => Urate (module M00958, partly present)
Step 1: AMP => IMP. Reaction R00181.
Step 2: IMP => Inosine. IMP + H2O <=> Inosine + Orthophosphate (R01126, EC 3.1.3.5). Catalysed by 5'/3'-nucleotidase: DND132_0350; 5'-nucleotidase / UDP-sugar diphosphatase: DND132_2932.
Step 3: From the substrate of step 1: AMP => Adenosine. AMP + H2O <=> Adenosine + Orthophosphate (R00183, EC 3.1.3.5). Catalysed by 5'/3'-nucleotidase: DND132_0350; 5'-nucleotidase / UDP-sugar diphosphatase: DND132_2932.
Step 4: Adenosine => Inosine. Adenosine + H2O <=> Inosine + Ammonia (R01560, EC 3.5.4.4). Catalysed by purine-nucleoside/S-methyl-5'-thioadenosine phosphorylase / adenosine deaminase: DND132_1926.
Step 5: Inosine <=> Hypoxanthine. Inosine + Orthophosphate <=> Hypoxanthine + alpha-D-Ribose 1-phosphate (R01863, EC 2.4.2.1). Catalysed by purine-nucleoside phosphorylase: DND132_0129; purine-nucleoside/S-methyl-5'-thioadenosine phosphorylase / adenosine deaminase: DND132_1926; purine/pyrimidine-nucleoside phosphorylase: DND132_2934.
Step 6: Hypoxanthine => Xanthine. Reaction R01768 or R01769.
Step 7: Xanthine => Urate. Reaction R02103 or R02107.

## Guanine ribonucleotide degradation, GMP => Urate (module M00959, partly present)
Step 1: GMP => Guanosine. GMP + H2O <=> Guanosine + Orthophosphate (R01227, EC 3.1.3.5). Catalysed by 5'/3'-nucleotidase: DND132_0350; 5'-nucleotidase / UDP-sugar diphosphatase: DND132_2932.
Step 2: Guanosine <=> Guanine. Guanosine + Orthophosphate <=> Guanine + alpha-D-Ribose 1-phosphate (R02147, EC 2.4.2.1). Catalysed by purine-nucleoside phosphorylase: DND132_0129; purine-nucleoside/S-methyl-5'-thioadenosine phosphorylase / adenosine deaminase: DND132_1926; purine/pyrimidine-nucleoside phosphorylase: DND132_2934.
Step 3: Guanine => Xanthine. Reaction R01676.
Step 4: Xanthine => Urate. Reaction R02103 or R02107.

## Further reactions
- Adenine <=> AMP. AMP + Diphosphate <=> Adenine + 5-Phospho-alpha-D-ribose 1-diphosphate (R00190, EC 2.4.2.7). Catalysed by adenine phosphoribosyltransferase: DND132_0514.
- Hypoxanthine => IMP. IMP + Diphosphate <=> Hypoxanthine + 5-Phospho-alpha-D-ribose 1-diphosphate (R01132, EC 2.4.2.8). Catalysed by hypoxanthine phosphoribosyltransferase: DND132_2512.
- dGTP => Deoxyguanosine. dGTP + H2O <=> Deoxyguanosine + Triphosphate (R01856, EC 3.1.5.1). Catalysed by dGTPase: DND132_1810.
- dGMP => Deoxyguanosine. dGMP + H2O <=> Deoxyguanosine + Orthophosphate (R01968, EC 3.1.3.5). Catalysed by 5'/3'-nucleotidase: DND132_0350; 5'-nucleotidase / UDP-sugar diphosphatase: DND132_2932.
- Deoxyguanosine <=> Guanine. Deoxyguanosine + Orthophosphate <=> Guanine + 2-Deoxy-D-ribose 1-phosphate (R01969, EC 2.4.2.1). Catalysed by purine-nucleoside phosphorylase: DND132_0129.
- Guanine => GMP. GMP + Diphosphate <=> Guanine + 5-Phospho-alpha-D-ribose 1-diphosphate (R01229, EC 2.4.2.22, 2.4.2.8). Catalysed by hypoxanthine phosphoribosyltransferase: DND132_2512; xanthine phosphoribosyltransferase: DND132_0595.
- dGMP <=> dGDP. ATP + dGMP <=> ADP + dGDP (R02090, EC 2.7.4.8). Catalysed by guanylate kinase: DND132_3351.
- Uracil => UMP. UMP + Diphosphate <=> Uracil + 5-Phospho-alpha-D-ribose 1-diphosphate (R00966, EC 2.4.2.9). Catalysed by uracil phosphoribosyltransferase: DND132_3325; pyrimidine operon attenuation protein / uracil phosphoribosyltransferase: DND132_1702.
- UMP => Uridine. UMP + H2O <=> Uridine + Orthophosphate (R00963, EC 3.1.3.5). Catalysed by 5'/3'-nucleotidase: DND132_0350; 5'-nucleotidase / UDP-sugar diphosphatase: DND132_2932.
- Uridine <=> Uracil. Uridine + Orthophosphate <=> Uracil + alpha-D-Ribose 1-phosphate (R01876, EC 2.4.2.2). Catalysed by purine/pyrimidine-nucleoside phosphorylase: DND132_2934.
- CMP => Cytidine. CMP + H2O <=> Cytidine + Orthophosphate (R00511, EC 3.1.3.5). Catalysed by 5'/3'-nucleotidase: DND132_0350; 5'-nucleotidase / UDP-sugar diphosphatase: DND132_2932.
- CMP <=> CDP. ATP + CMP <=> ADP + CDP (R00512, EC 2.7.4.25). Catalysed by CMP/dCMP kinase: DND132_2659.
- Cytidine => Uridine. Cytidine + H2O <=> Uridine + Ammonia (R01878, EC 3.5.4.5). Catalysed by cytidine deaminase: DND132_2356.
- Cytidine <=> Cytosine. Cytidine + Orthophosphate <=> Cytosine + alpha-D-Ribose 1-phosphate (R02296, EC 2.4.2.2). Catalysed by purine/pyrimidine-nucleoside phosphorylase: DND132_2934.
- dCMP => dUMP. dCMP + H2O <=> dUMP + Ammonia (R01663, EC 3.5.4.12). Catalysed by dCMP deaminase: DND132_1676.
- dUMP => dUDP. ATP + dUMP <=> ADP + dUDP (R02098, EC 2.7.4.9). Catalysed by dTMP kinase: DND132_0348.
- dUMP => Deoxyuridine. dUMP + H2O <=> Deoxyuridine + Orthophosphate (R02102, EC 3.1.3.5). Catalysed by 5'/3'-nucleotidase: DND132_0350; 5'-nucleotidase / UDP-sugar diphosphatase: DND132_2932.
- dCMP => Deoxycytidine. dCMP + H2O <=> Deoxycytidine + Orthophosphate (R01664, EC 3.1.3.5). Catalysed by 5'/3'-nucleotidase: DND132_0350; 5'-nucleotidase / UDP-sugar diphosphatase: DND132_2932.
- dCMP <=> dCDP. ATP + dCMP <=> ADP + dCDP (R01665, EC 2.7.4.25). Catalysed by CMP/dCMP kinase: DND132_2659.
- Deoxycytidine => Deoxyuridine. Deoxycytidine + H2O <=> Deoxyuridine + Ammonia (R02485, EC 3.5.4.5). Catalysed by cytidine deaminase: DND132_2356.
- dTMP => Thymidine. dTMP + H2O <=> Thymidine + Orthophosphate (R01569, EC 3.1.3.5). Catalysed by 5'/3'-nucleotidase: DND132_0350; 5'-nucleotidase / UDP-sugar diphosphatase: DND132_2932.
- Thymidine <=> Thymine. Thymidine + Orthophosphate <=> Thymine + 2-Deoxy-D-ribose 1-phosphate (R01570, EC 2.4.2.2, 2.4.2.4). Catalysed by thymidine phosphorylase: DND132_2354; purine/pyrimidine-nucleoside phosphorylase: DND132_2934.
- dTTP => dTMP. dTTP + H2O <=> dTMP + Diphosphate (R11323, EC 3.6.1.9). Catalysed by nucleoside triphosphate diphosphatase: DND132_0109.
- Adenosine <=> AMP. ATP + Adenosine <=> ADP + AMP (R00185, EC 2.7.1.20). Catalysed by adenosine kinase: DND132_0615.
- Adenosine <=> Adenine. Adenosine + Orthophosphate <=> Adenine + alpha-D-Ribose 1-phosphate (R01561, EC 2.4.2.1). Catalysed by purine-nucleoside phosphorylase: DND132_0129; purine-nucleoside/S-methyl-5'-thioadenosine phosphorylase / adenosine deaminase: DND132_1926; purine/pyrimidine-nucleoside phosphorylase: DND132_2934.
- Xanthine => Xanthosine 5'-phosphate. Xanthosine 5'-phosphate + Diphosphate <=> Xanthine + 5-Phospho-alpha-D-ribose 1-diphosphate (R02142, EC 2.4.2.22, 2.4.2.8). Catalysed by hypoxanthine phosphoribosyltransferase: DND132_2512; xanthine phosphoribosyltransferase: DND132_0595.
- Xanthosine 5'-phosphate => Xanthosine. Xanthosine 5'-phosphate + H2O <=> Xanthosine + Orthophosphate (R02719, EC 3.1.3.5). Catalysed by 5'/3'-nucleotidase: DND132_0350; 5'-nucleotidase / UDP-sugar diphosphatase: DND132_2932.
- Xanthosine <=> Xanthine. Xanthosine + Orthophosphate <=> Xanthine + alpha-D-Ribose 1-phosphate (R02297, EC 2.4.2.1). Catalysed by purine-nucleoside phosphorylase: DND132_0129; purine/pyrimidine-nucleoside phosphorylase: DND132_2934.
- ATP => AMP. ATP + H2O <=> AMP + Diphosphate (R00087, EC 3.6.1.9). Catalysed by nucleoside triphosphate diphosphatase: DND132_0109.
- ATP => dATP. ATP + Formate <=> dATP + CO2 + H2O (R11634, EC 1.1.98.6). Catalysed by ribonucleoside-triphosphate reductase (formate): DND132_1225, DND132_3269.
- GTP => GMP. GTP + H2O <=> GMP + Diphosphate (R00426, EC 3.6.1.9). Catalysed by nucleoside triphosphate diphosphatase: DND132_0109.
- GTP => dGTP. GTP + Formate <=> dGTP + CO2 + H2O (R11633, EC 1.1.98.6). Catalysed by ribonucleoside-triphosphate reductase (formate): DND132_1225, DND132_3269.
- UTP => UMP. UTP + H2O <=> UMP + Diphosphate (R00662, EC 3.6.1.9). Catalysed by nucleoside triphosphate diphosphatase: DND132_0109.
- UTP => dUTP. UTP + Formate <=> dUTP + CO2 + H2O (R11635, EC 1.1.98.6). Catalysed by ribonucleoside-triphosphate reductase (formate): DND132_1225, DND132_3269.
- CTP => CMP. CTP + H2O <=> CMP + Diphosphate (R00515, EC 3.6.1.9). Catalysed by nucleoside triphosphate diphosphatase: DND132_0109.
- CTP => dCTP. CTP + Formate <=> dCTP + CO2 + H2O (R11636, EC 1.1.98.6). Catalysed by ribonucleoside-triphosphate reductase (formate): DND132_1225, DND132_3269.
- XTP => Xanthosine 5'-phosphate. XTP + H2O <=> Xanthosine 5'-phosphate + Diphosphate (R02720, EC 3.6.1.66). Catalysed by XTP/dITP diphosphohydrolase: DND132_1861.
- dIDP <=> dITP. ATP + dIDP <=> ADP + dITP (R03530, EC 2.7.4.6). Catalysed by nucleoside-diphosphate kinase: DND132_0503.
- dITP => 2'-Deoxyinosine 5'-phosphate. dITP + H2O <=> 2'-Deoxyinosine 5'-phosphate + Diphosphate (R03531, EC 3.6.1.66). Catalysed by XTP/dITP diphosphohydrolase: DND132_1861.
- 2'-Deoxyinosine 5'-phosphate => Deoxyinosine. 2'-Deoxyinosine 5'-phosphate + H2O <=> Deoxyinosine + Orthophosphate (R12958, EC 3.1.3.5). Catalysed by 5'/3'-nucleotidase: DND132_0350; 5'-nucleotidase / UDP-sugar diphosphatase: DND132_2932.
- Deoxyinosine <=> Hypoxanthine. Deoxyinosine + Orthophosphate <=> Hypoxanthine + 2-Deoxy-D-ribose 1-phosphate (R02748, EC 2.4.2.1). Catalysed by purine-nucleoside phosphorylase: DND132_0129.
- IDP <=> ITP. ATP + IDP <=> ADP + ITP (R00722, EC 2.7.4.6). Catalysed by nucleoside-diphosphate kinase: DND132_0503.
- dAMP <=> dADP. ATP + dAMP <=> ADP + dADP (R01547, EC 2.7.4.3). Catalysed by adenylate kinase: DND132_0478.
- dAMP => Deoxyadenosine. dAMP + H2O <=> Deoxyadenosine + Orthophosphate (R02088, EC 3.1.3.5). Catalysed by 5'/3'-nucleotidase: DND132_0350; 5'-nucleotidase / UDP-sugar diphosphatase: DND132_2932.
- Deoxyadenosine <=> Adenine. Deoxyadenosine + Orthophosphate <=> Adenine + 2-Deoxy-D-ribose 1-phosphate (R02557, EC 2.4.2.1). Catalysed by purine-nucleoside phosphorylase: DND132_0129.

## Modules complete in this genome
- Adenine ribonucleotide biosynthesis, IMP => ADP,ATP (M00049)
- Guanine ribonucleotide biosynthesis, IMP => GDP,GTP (M00050)
- Pyrimidine ribonucleotide biosynthesis, UMP => UDP/UTP,CDP/CTP (M00052)
